A KEGG organism pathway
Organism: Bacillus licheniformis DSM 13 = ATCC 14580 (Prokaryotes > Bacteria > Bacilli > Bacillus)
The steps and any description are KEGG's general ones. This genome's genes are matched to them by orthology.

Genes:
  recJ (BLi02889): single-stranded DNA-specific exonuclease RecJ [K07462; EC 3.1.-.-]
  BLi01453: phage putative single strand DNA-binding protein [K03111]
  ssbB (BLi03869): single-stranded DNA-binding protein SsbB [K03111]
  ssbA (BLi04362): single-stranded DNA-binding protein SsbA [K03111]
  recF (BLi00004): DNA replication/repair protein RecF [K03629]
  recO (BLi02719): DNA repair/recombination protein RecO [K03584]
  recR (BLi00030): recombination protein RecR [K06187]
  recA (BLi01918): DNA recombination/repair protein RecA [K03553]
  polA (BLi03057): DNA polymerase 1 [K02335; EC 2.7.7.7]
  ruvA (BLi02901): Holliday junction DNA helicase RuvA [K03550]
  ruvB (BLi02900): Holliday junction DNA helicase RuvB [K03551; EC 5.6.2.4]
  recG (BLi01808): ATP-dependent DNA helicase RecG [K03655; EC 5.6.2.4]
  yrrC (BLi02873): putative exodeoxyribonuclease subunit YrrC [K03581; EC 3.1.11.5]
  dnaE (BLi03072): DNA polymerase 3 alpha subunit DnaE [K02337; EC 2.7.7.7]
  polC (BLi01879): DNA polymerase 3 [K03763; EC 2.7.7.7]
  dnaN (BLi00002): DNA polymerase 3 beta subunit DnaN [K02338; EC 2.7.7.7]
  dnaX (BLi00028): DNA polymerase 3 gamma/tau subunit DnaX [K02343; EC 2.7.7.7]
  holA (BLi02748): DNA polymerase 3 delta subunit HolA [K02340; EC 2.7.7.7]
  holB (BLi00044): DNA polymerase 3 delta' subunit HolB [K02341; EC 2.7.7.7]
  priA (BLi01792): primosomal assembly protein PriA [K04066; EC 5.6.2.4]

The pathway described above: Homologous recombination - Bacillus licheniformis DSM 13 = ATCC 14580
KEGG pathway bld03440
Class: Genetic Information Processing > Replication and repair

Homologous recombination (HR) is essential for the accurate repair of DNA double-strand breaks (DSBs), potentially lethal lesions. HR takes place in the late S-G2 phase of the cell cycle and involves the generation of a single-stranded region of DNA, followed by strand invasion, formation of a Holliday junction, DNA synthesis using the intact strand as a template, branch migration and resolution. It is investigated that RecA/Rad51 family proteins play a central role. The breast cancer susceptibility protein Brca2 and the RecQ helicase BLM (Bloom syndrome mutated) are tumor suppressors that maintain genome integrity, at least in part, through HR.
